Glycine, serine and threonine metabolism - Chlamydia muridarum Nigg3 clone G0.1.1
KEGG pathway cmm00260
Organism: Chlamydia muridarum Nigg3 clone G0.1.1 (Prokaryotes > Bacteria > Chlamydiota > Chlamydia)
The steps and any description are KEGG's general ones. This genome's genes are matched to them by orthology.
Only part of this genome's gene assignments is listed here.
Class: Metabolism > Amino acid metabolism

[Reactions]
* L-Aspartate => 4-Phospho-L-aspartate. ATP + L-Aspartate <=> ADP + 4-Phospho-L-aspartate (R00480, EC 2.7.2.4). Catalysed by aspartate kinase: NC80_03230.
* 4-Phospho-L-aspartate => L-Aspartate 4-semialdehyde. L-Aspartate 4-semialdehyde + Orthophosphate + NADP+ <=> 4-Phospho-L-aspartate + NADPH + H+ (R02291, EC 1.2.1.11). Catalysed by aspartate-semialdehyde dehydrogenase: NC80_03235.
* Glycine <=> L-Serine. 5,10-Methylenetetrahydrofolate + Glycine + H2O <=> Tetrahydrofolate + L-Serine (R00945, EC 2.1.2.1). Catalysed by glycine hydroxymethyltransferase: NC80_03595.
* Dihydrolipoylprotein => Lipoylprotein. Dihydrolipoylprotein + NAD+ <=> Lipoylprotein + NADH + H+ (R03815, EC 1.8.1.4). Catalysed by dihydrolipoyl dehydrogenase: NC80_04270.
* L-Serine => Phosphatidylserine. CDP-diacylglycerol + L-Serine <=> CMP + Phosphatidylserine (R01800, EC 2.7.8.8). Catalysed by CDP-diacylglycerol---serine O-phosphatidyltransferase: NC80_01060.
* 2-Phospho-D-glycerate <=> 3-Phospho-D-glycerate (R01518, EC 5.4.2.11). Catalysed by 2,3-bisphosphoglycerate-dependent phosphoglycerate mutase: NC80_00490.
